Lactobacillus plantarum strain T10 (Tjmoutinho/Lactobacillus): Naphthalene degradation
Organism: Lactiplantibacillus plantarum
7 reactions and 6 genes.
The model file names no subsystems; reactions are grouped by the subsystem or pathway that their identifiers have in BiGG, VMH, KEGG or MetaCyc, so a group may be only a fragment of its pathway.

1. rxn04723 (rxn04723_c), EC 1.2.1.-
   H2O + NAD + 3-Methylsalicylaldehyde <-> NADH + 2 H+ + 3-Methylsalicylate  (cytosol)
   Genes: 1590_._327_._peg_._784

2. (2-naphthyl)methanol:NAD+ oxidoreductase (rxn04736_c), EC 1.1.1.1
   NAD + (2-Naphthyl)methanol <-> NADH + H+ + 2-Naphthaldehyde  (cytosol)
   Genes: 1590_._327_._peg_._1132 or 1590_._327_._peg_._1884 or 1590_._327_._peg_._234 or 1590_._327_._peg_._2371 or 1590_._327_._peg_._589

3. rxn04737 (rxn04737_c), EC 1.2.1.-
   H2O + NAD + 2-Naphthaldehyde <-> NADH + 2 H+ + 2-Naphthoic acid  (cytosol)
   Genes: 1590_._327_._peg_._784

4. salicylaldehyde:NAD+ oxidoreductase (rxn02107_c), EC 1.2.1.-, 1.2.1.65
   H2O + NAD + Salicylaldehyde <-> NADH + 2 H+ + SALC  (cytosol)
   Genes: 1590_._327_._peg_._784

5. 1-hydroxymethylnaphthalene:NAD+ oxidoreductase (rxn04726_c), EC 1.1.1.1
   NAD + 1-Naphthalenemethanol <-> NADH + H+ + 1-Naphthaldehyde  (cytosol)
   Genes: 1590_._327_._peg_._1132 or 1590_._327_._peg_._1884 or 1590_._327_._peg_._234 or 1590_._327_._peg_._2371 or 1590_._327_._peg_._589

6. rxn04727 (rxn04727_c), EC 1.2.1.-
   H2O + NAD + 1-Naphthaldehyde <-> NADH + 2 H+ + 1-Naphthoic acid  (cytosol)
   Genes: 1590_._327_._peg_._784

7. rxn04744 (rxn04744_c), EC 1.2.1.-
   H2O + NAD + 4-Hydroxymethylsalicylaldehyde <-> NADH + 2 H+ + 4-Hydroxymethylsalicylate  (cytosol)
   Genes: 1590_._327_._peg_._784